AGORA2 Salmonella enterica subsp enterica serovar Enteritidis str 648901 39 2: Ubiquinone and other terpenoid-quinone biosynthesis
Organism: Salmonella enterica subsp enterica serovar Enteritidis str 648901 39 2
22 reactions and 21 genes.

1. oxidoreductase, EC 1.14.13.-
   2-Octaprenyl-3-methyl-6-methoxy-1,4-benzoquinone + NADPH + O2 → H2O + NADP+ + 2-Octaprenyl-3-methyl-5-hydroxy-6-methoxy-1,4-benzoquinone  (cytosol)
   Genes: WP_000184625.1 or SEEE1616_RS39565
   MetaNetX MNXR60025

2. 3-demethylubiquinone-9 3-o-methyltransferase, EC 2.1.1.64
   S-Adenosyl-L-methionine + 2-Octaprenyl-3-methyl-5-hydroxy-6-methoxy-1,4-benzoquinone ⇌ S-Adenosyl-L-homocysteine + Ubiquinone-8  (cytosol)
   Genes: SEEE1616_RS42430
   MetaNetX MNXR85363

3. Chorismate pyruvate lyase, EC 4.1.3.40
   chorismate → 4-hydroxybenzoate + Pyruvate  (cytosol)
   Genes: WP_000019219.1 or SEEE1616_RS46220
   MetaNetX MNXR1161

4. Hydroxybenzoate octaprenyltransferase, EC 2.5.1.39
   4-hydroxybenzoate + all-trans-Octaprenyl diphosphate → 3-Octaprenyl-4-hydroxybenzoate + Diphosphate  (cytosol)
   Genes: SEEE1616_RS46215
   MetaNetX MNXR55621

5. Octaprenyl-hydroxybenzoate decarboxylase, EC 4.1.1.-
   3-Octaprenyl-4-hydroxybenzoate + H+ → 2-Octaprenylphenol + CO2  (cytosol)
   Genes: SEEE1616_RS33950 or SEEE1616_RS37355 or SEEE1616_RS44220
   MetaNetX MNXR3978

6. R04987, EC 1.14.13.-
   2-Octaprenylphenol + H+ + NADPH + O2 → 2-Octaprenyl-6-hydroxyphenol + H2O + NADP+  (cytosol)
   Genes: SEEE1616_RS33980
   MetaNetX MNXR15867

7. 2-octaprenyl-6-hydroxyphenol methylase, EC 2.1.1.222, 2.1.1.64
   2-Octaprenyl-6-hydroxyphenol + S-Adenosyl-L-methionine → 2-Octaprenyl-6-methoxyphenol + S-Adenosyl-L-homocysteine + H+  (cytosol)
   Genes: SEEE1616_RS42430
   MetaNetX MNXR3953

8. 2-octaprenyl-6-methoxyphenol hydroxylase, EC 1.14.13.-
   2-Octaprenyl-6-methoxyphenol + O2 → 2-Octaprenyl-6-methoxy-1,4-benzoquinone + H2O  (cytosol)
   Genes: SEEE1616_RS36680
   MetaNetX MNXR80794

9. 2-octaprenyl-6-methoxyphenol hydroxylase (anaerobic), EC 1.14.13.-
   2-Octaprenyl-6-methoxyphenol + 2 ATP + 3 H2O + NAD+ → 2-Octaprenyl-6-methoxy-1,4-benzoquinol + 2 ADP + 3 H+ + NADH + 2 phosphate  (cytosol)

10. 2-Octaprenyl-6-methoxy-benzoquinol methylase, EC 2.1.1.201
   2-Octaprenyl-6-methoxy-1,4-benzoquinol + S-Adenosyl-L-methionine → 2-Octaprenyl-3-methyl-6-methoxy- 1,4-benzoquinol + S-Adenosyl-L-homocysteine + H+  (cytosol)
   MetaNetX MNXR69584

11. 2-Octaprenyl-3-methyl-6-methoxy-1,4-benzoquinol hydroxylase (anaerobic), EC 1.14.13.-
   2-Octaprenyl-3-methyl-6-methoxy- 1,4-benzoquinol + 2 ATP + 3 H2O + NAD+ → 2-Octaprenyl-3-methyl-5-hydroxy-6-methoxy-1,4-benzoquinol + 2 ADP + 3 H+ + NADH + 2 phosphate  (cytosol)
   MetaNetX MNXR69587

12. 3-Dimethylubiquinonol 3-methyltransferase, EC 2.1.1.64
   2-Octaprenyl-3-methyl-5-hydroxy-6-methoxy-1,4-benzoquinol + S-Adenosyl-L-methionine → S-Adenosyl-L-homocysteine + H+ + Ubiquinol-8  (cytosol)
   MetaNetX MNXR1632

13. 2-Octaprenylphenol hydroxylase (anaerobic)
   2-Octaprenylphenol + 2 ATP + 3 H2O + NAD+ → 2-Octaprenyl-6-hydroxyphenol + 2 ADP + 3 H+ + NADH + 2 phosphate  (cytosol)
   MetaNetX MNXR3981

14. isochorismate synthase, EC 5.4.99.6
   chorismate ⇌ Isochorismate  (cytosol)
   Genes: SEEE1616_RS35640 or SEEE1616_RS29025 or SEEE1616_RS35640 or SEEE1616_RS35640
   MetaNetX MNXR3070

15. 2-succinyl-5-enolpyruvyl-6-hydroxy-3-cyclohexene-1-carboxylic-acid synthase, EC 2.2.1.9
   2-Oxoglutarate + H+ + Isochorismate → 2-Succinyl-5-enolpyruvyl-6-hydroxy-3-cyclohexene-1-carboxylate + CO2  (cytosol)
   Genes: SEEE1616_RS35645
   MetaNetX MNXR57284

16. 2-succinyl-6-hydroxy-2,4-cyclohexadiene-1-carboxylate synthase, EC 4.2.99.20
   2-Succinyl-5-enolpyruvyl-6-hydroxy-3-cyclohexene-1-carboxylate → 2-Succinyl-6-hydroxy-2,4-cyclohexadiene-1-carboxylate + Pyruvate  (cytosol)
   Genes: WP_000979132.1 or SEEE1616_RS35650
   MetaNetX MNXR57288

17. O-succinylbenzoate-CoA synthase, EC 4.2.1.-
   2-Succinyl-6-hydroxy-2,4-cyclohexadiene-1-carboxylate → H2O + o-Succinylbenzoate  (cytosol)
   Genes: SEEE1616_RS35660 or WP_001255563.1
   MetaNetX MNXR4945

18. o-succinylbenzoate-CoA ligase, EC 6.2.1.26
   ATP + CoA + o-Succinylbenzoate → AMP + Diphosphate + O-Succinylbenzoyl-CoA  (cytosol)
   Genes: SEEE1616_RS35665
   MetaNetX MNXR4944

19. 1,4-dihydroxy-2-naphthoyl-CoA synthase
   H+ + O-Succinylbenzoyl-CoA → 1,4-Dihydroxy-2-naphthoyl-CoA + H2O  (cytosol)
   Genes: SEEE1616_RS35655 or SEEE1616_RS36365

20. naphthoate synthase, EC 4.1.3.36
   O-Succinylbenzoyl-CoA → CoA + 1,4-Dihydroxy-2-naphthoate  (cytosol)
   Genes: SEEE1616_RS35655 or SEEE1616_RS36365
   MetaNetX MNXR3857

21. 1,4-dihydroxy-2-naphthoate octaprenyltransferase, EC 2.5.1.74
   1,4-Dihydroxy-2-naphthoate + H+ + all-trans-Octaprenyl diphosphate → 2-Demethylmenaquinol 8 + CO2 + Diphosphate  (cytosol)
   MetaNetX MNXR55224

22. S-adenosylmethione:2-demthylmenaquinole methyltransferase (menaquinone 8), EC 2.1.1.163
   2-Demethylmenaquinol 8 + S-Adenosyl-L-methionine → S-Adenosyl-L-homocysteine + H+ + Menaquinol 8  (cytosol)
   MetaNetX MNXR710

Genes: WP_000184625.1, SEEE1616_RS39565, SEEE1616_RS36680, WP_000019219.1, SEEE1616_RS46220, SEEE1616_RS35655, SEEE1616_RS36365, SEEE1616_RS42430, SEEE1616_RS46215, SEEE1616_RS35640, SEEE1616_RS29025, SEEE1616_RS33980, SEEE1616_RS33950, SEEE1616_RS37355, SEEE1616_RS44220, SEEE1616_RS35645, WP_000979132.1, SEEE1616_RS35650, SEEE1616_RS35665, SEEE1616_RS35660, WP_001255563.1